# Lipopolysaccharide biosynthesis - Pseudomonas sp. SGAir0191
KEGG pathway pssg00540
Organism: Pseudomonas sp. SGAir0191
The steps and any description are KEGG's general ones. This genome's genes are matched to them by orthology.
Only part of this genome's gene assignments is listed here.
Class: Metabolism > Glycan biosynthesis and metabolism

Reactions
* Lipid A disaccharide => 2,3,2'3'-Tetrakis(3-hydroxytetradecanoyl)-D-glucosaminyl-1,6-beta-D-glucosamine 1,4'-bisphosphate. ATP + Lipid A disaccharide <=> ADP + 2,3,2'3'-Tetrakis(3-hydroxytetradecanoyl)-D-glucosaminyl-1,6-beta-D-glucosamine 1,4'-bisphosphate (R04657, EC 2.7.1.130). Catalysed by tetraacyldisaccharide 4'-kinase: CWR53_06865.
